Degradation of aromatic compounds - Ralstonia solanacearum UY031
KEGG pathway rsy01220
Organism: Ralstonia solanacearum UY031 (Prokaryotes > Bacteria > Betaproteobacteria > Ralstonia)
Genes are placed on KEGG's reference pathway by orthology. The organism may not use every step.
Only part of this genome's gene assignments is listed here.
Class: Pathway map

[Benzoate degradation, benzoate => catechol / methylbenzoate => methylcatechol (module M00551, complete in this genome)]
1) Benzoate => (1R,6S)-1,6-Dihydroxycyclohexa-2,4-diene-1-carboxylate. Benzoate + NADH + H+ + Oxygen <=> (1R,6S)-1,6-Dihydroxycyclohexa-2,4-diene-1-carboxylate + NAD+ (R05621, EC 1.14.12.10). Catalysed by benzoate/toluate 1,2-dioxygenase subunit alpha: cbdA (RSUY_19260); benzoate/toluate 1,2-dioxygenase subunit beta: cbdB (RSUY_19270); benzoate/toluate 1,2-dioxygenase reductase component: benC (RSUY_19280).
2) (1R,6S)-1,6-Dihydroxycyclohexa-2,4-diene-1-carboxylate => Catechol. (1R,6S)-1,6-Dihydroxycyclohexa-2,4-diene-1-carboxylate + NAD+ <=> Catechol + NADH + CO2 + H+ (R00813, EC 1.3.1.25). Catalysed by dihydroxycyclohexadiene carboxylate dehydrogenase: RSUY_19290.
3) New starting compound: Toluate => cis-1,2-Dihydroxy-4-methylcyclohexa-3,5-diene-1-carboxylate. Toluate + Oxygen + NADH + H+ <=> cis-1,2-Dihydroxy-4-methylcyclohexa-3,5-diene-1-carboxylate + NAD+ (R05290, EC 1.14.12.-). Catalysed by benzoate/toluate 1,2-dioxygenase subunit alpha: cbdA; benzoate/toluate 1,2-dioxygenase subunit beta: cbdB; benzoate/toluate 1,2-dioxygenase reductase component: benC.
4) cis-1,2-Dihydroxy-4-methylcyclohexa-3,5-diene-1-carboxylate => 4-Methylcatechol. cis-1,2-Dihydroxy-4-methylcyclohexa-3,5-diene-1-carboxylate + NAD+ <=> 4-Methylcatechol + CO2 + NADH + H+ (R05292, EC 1.3.1.67). Catalysed by dihydroxycyclohexadiene carboxylate dehydrogenase: RSUY_19290.
5) New starting compound: o-Toluate => 1,2-Dihydroxy-6-methylcyclohexa-3,5-dienecarboxylate. o-Toluate + Oxygen + NADH + H+ <=> 1,2-Dihydroxy-6-methylcyclohexa-3,5-dienecarboxylate + NAD+ (R05428, EC 1.14.12.-). Catalysed by benzoate/toluate 1,2-dioxygenase subunit alpha: cbdA; benzoate/toluate 1,2-dioxygenase subunit beta: cbdB; benzoate/toluate 1,2-dioxygenase reductase component: benC.
6) 1,2-Dihydroxy-6-methylcyclohexa-3,5-dienecarboxylate => 2,3-Dihydroxytoluene. 1,2-Dihydroxy-6-methylcyclohexa-3,5-dienecarboxylate + NAD+ <=> 2,3-Dihydroxytoluene + NADH + CO2 + H+ (R05314, EC 1.3.1.68). Catalysed by dihydroxycyclohexadiene carboxylate dehydrogenase: RSUY_19290.
7) New starting compound: m-Methylbenzoate => 1,6-Dihydroxy-5-methylcyclohexa-2,4-dienecarboxylate. m-Methylbenzoate + NADH + Oxygen + H+ <=> 1,6-Dihydroxy-5-methylcyclohexa-2,4-dienecarboxylate + NAD+ (R05665, EC 1.14.12.-). Catalysed by benzoate/toluate 1,2-dioxygenase subunit alpha: cbdA; benzoate/toluate 1,2-dioxygenase subunit beta: cbdB; benzoate/toluate 1,2-dioxygenase reductase component: benC.
8) 1,6-Dihydroxy-5-methylcyclohexa-2,4-dienecarboxylate => 2,3-Dihydroxytoluene. 1,6-Dihydroxy-5-methylcyclohexa-2,4-dienecarboxylate + NAD+ <=> 2,3-Dihydroxytoluene + CO2 + NADH + H+ (R05309, EC 1.3.1.-). Catalysed by dihydroxycyclohexadiene carboxylate dehydrogenase: RSUY_19290.

[Catechol ortho-cleavage, catechol => 3-oxoadipate (module M00568, complete in this genome)]
1) Catechol => cis,cis-Muconate. Catechol + Oxygen <=> cis,cis-Muconate (R00817, EC 1.13.11.1). Catalysed by catechol 1,2-dioxygenase: catA (RSUY_19250).
2) cis,cis-Muconate <=> (S)-5-Oxo-2,5-dihydrofuran-2-acetate (R06989, EC 5.5.1.1). Catalysed by muconate cycloisomerase: catB (RSUY_19230).
3) (S)-5-Oxo-2,5-dihydrofuran-2-acetate <=> 2-Oxo-2,3-dihydrofuran-5-acetate (R06990, EC 5.3.3.4). Catalysed by muconolactone D-isomerase: catC (RSUY_19240).
4) 2-Oxo-2,3-dihydrofuran-5-acetate => 3-Oxoadipate. 2-Oxo-2,3-dihydrofuran-5-acetate + H2O <=> 3-Oxoadipate (R02991, EC 3.1.1.24). Catalysed by 3-oxoadipate enol-lactonase: catD_1 (RSUY_12050), catD_2 (RSUY_29820).

[Further reactions]
* 2-Hydroxymuconate <=> gamma-Oxalocrotonate (R03966, EC 5.3.2.6). Catalysed by 4-oxalocrotonate tautomerase: ywhB (RSUY_10250), RSUY_47480.
* 2-Hydroxy-5-methyl-cis,cis-muconate <=> 2-Oxo-5-methyl-cis-muconate (R05389, EC 5.3.2.6). Catalysed by 4-oxalocrotonate tautomerase: ywhB, RSUY_47480.
* trans-Cinnamate => cis-3-(3-Carboxyethenyl)-3,5-cyclohexadiene-1,2-diol. trans-Cinnamate + Oxygen + NADH + H+ <=> cis-3-(3-Carboxyethenyl)-3,5-cyclohexadiene-1,2-diol + NAD+ (R06783, EC 1.14.12.19). Catalysed by 3-phenylpropionate/trans-cinnamate dioxygenase ferredoxin reductase component: RSUY_16670; 3-phenylpropionate/trans-cinnamate dioxygenase ferredoxin component: ndoA (RSUY_16720).
* trans-3-Hydroxycinnamate => trans-2,3-Dihydroxycinnamate. trans-3-Hydroxycinnamate + Oxygen + NADH + H+ <=> trans-2,3-Dihydroxycinnamate + H2O + NAD+ (R06787, EC 1.14.13.127). Catalysed by 3-(3-hydroxy-phenyl)propionate hydroxylase: RSUY_39030.
* p-Tolualdehyde => Toluate. p-Tolualdehyde + NADP+ + H2O <=> Toluate + NADPH + H+ (R05289, EC 1.2.1.28). Catalysed by benzaldehyde dehydrogenase (NAD): xylC (RSUY_35630).
* 2-Methylbenzaldehyde => o-Toluate. 2-Methylbenzaldehyde + NADP+ + H2O <=> o-Toluate + NADPH + H+ (R05663, EC 1.2.1.28). Catalysed by benzaldehyde dehydrogenase (NAD): xylC.
* 3-Methylbenzaldehyde => m-Methylbenzoate. 3-Methylbenzaldehyde + NADP+ + H2O <=> m-Methylbenzoate + NADPH + H+ (R05664, EC 1.2.1.28). Catalysed by benzaldehyde dehydrogenase (NAD): xylC.
* Naphthalene => cis-1,2-Dihydronaphthalene-1,2-diol. Naphthalene + Oxygen + NADH + H+ <=> cis-1,2-Dihydronaphthalene-1,2-diol + NAD+ (R02968, EC 1.14.12.12). Catalysed by naphthalene 1,2-dioxygenase ferredoxin component: RSUY_15100; naphthalene 1,2-dioxygenase ferredoxin reductase component: RSUY_15130.
* 5-Carboxymethyl-2-hydroxymuconate <=> 5-Carboxy-2-oxohept-3-enedioate (R04379, EC 5.3.3.10). Catalysed by 5-carboxymethyl-2-hydroxymuconate isomerase: hpcD (RSUY_24980).
* Benzaldehyde => Benzoate. Benzaldehyde + NAD+ + H2O <=> Benzoate + NADH + H+ (R01419, EC 1.2.1.28). Catalysed by benzaldehyde dehydrogenase (NAD): xylC.
* 4-Methylcatechol => 3-Methyl-cis,cis-hexadienedioate. 4-Methylcatechol + Oxygen <=> 3-Methyl-cis,cis-hexadienedioate (R05299, EC 1.13.11.1). Catalysed by catechol 1,2-dioxygenase: catA.
* 3-Methyl-cis,cis-hexadienedioate <=> 3-Methylmuconolactone (R09229, EC 5.5.1.1). Catalysed by muconate cycloisomerase: catB.
* Toluate => cis-1,2-Dihydroxy-4-methylcyclohexa-3,5-diene-1-carboxylate. Toluate + Oxygen + NADPH + H+ <=> cis-1,2-Dihydroxy-4-methylcyclohexa-3,5-diene-1-carboxylate + NADP+ (R05291, EC 1.14.12.-). Catalysed by benzoate/toluate 1,2-dioxygenase subunit alpha: cbdA; benzoate/toluate 1,2-dioxygenase subunit beta: cbdB; benzoate/toluate 1,2-dioxygenase reductase component: benC.
* cis-1,2-Dihydroxy-4-methylcyclohexa-3,5-diene-1-carboxylate => 4-Methylcatechol. cis-1,2-Dihydroxy-4-methylcyclohexa-3,5-diene-1-carboxylate + NADP+ <=> 4-Methylcatechol + CO2 + NADPH + H+ (R05293, EC 1.3.1.67). Catalysed by dihydroxycyclohexadiene carboxylate dehydrogenase: RSUY_19290.
* 3,4-Dihydroxybenzoate => 3-Carboxy-cis,cis-muconate. 3,4-Dihydroxybenzoate + Oxygen <=> 3-Carboxy-cis,cis-muconate (R01631, EC 1.13.11.3). Catalysed by protocatechuate 3,4-dioxygenase, alpha subunit: pcaG (RSUY_18820); protocatechuate 3,4-dioxygenase, beta subunit: pcaH (RSUY_18810).
* 3-Carboxy-cis,cis-muconate => 2-Carboxy-2,5-dihydro-5-oxofuran-2-acetate. 2-Carboxy-2,5-dihydro-5-oxofuran-2-acetate <=> 3-Carboxy-cis,cis-muconate (R03307, EC 5.5.1.2). Catalysed by 3-carboxy-cis,cis-muconate cycloisomerase: pcaB (RSUY_12040).
* 2-Carboxy-2,5-dihydro-5-oxofuran-2-acetate => 2-Oxo-2,3-dihydrofuran-5-acetate. 2-Carboxy-2,5-dihydro-5-oxofuran-2-acetate <=> 2-Oxo-2,3-dihydrofuran-5-acetate + CO2 (R03470, EC 4.1.1.44). Catalysed by 4-carboxymuconolactone decarboxylase: RSUY_11840, RSUY_12060.
* 4-Hydroxybenzoate => 3,4-Dihydroxybenzoate. 4-Hydroxybenzoate + Oxygen + NADPH + H+ <=> 3,4-Dihydroxybenzoate + NADP+ + H2O (R01298, EC 1.14.13.2). Catalysed by p-hydroxybenzoate 3-monooxygenase: pobA (RSUY_12130).
* Benzoate => (1R,6S)-1,6-Dihydroxycyclohexa-2,4-diene-1-carboxylate. Benzoate + NADPH + H+ + Oxygen <=> (1R,6S)-1,6-Dihydroxycyclohexa-2,4-diene-1-carboxylate + NADP+ (R05622, EC 1.14.12.10). Catalysed by benzoate/toluate 1,2-dioxygenase subunit alpha: cbdA; benzoate/toluate 1,2-dioxygenase subunit beta: cbdB; benzoate/toluate 1,2-dioxygenase reductase component: benC.
* 3-Hydroxybenzaldehyde => 3-Hydroxybenzoate. 3-Hydroxybenzaldehyde + NAD+ + H2O <=> 3-Hydroxybenzoate + NADH + H+ (R07667, EC 1.2.1.28). Catalysed by benzaldehyde dehydrogenase (NAD): xylC.
* Phenol => 4-Hydroxybenzoate. 4-Hydroxybenzoate <=> Phenol + CO2 (R01238, EC 4.1.1.61). Catalysed by flavin prenyltransferase: ubiX (RSUY_05660).
* 3-(3-Hydroxyphenyl)propanoic acid => 3-(2,3-Dihydroxyphenyl)propanoate. 3-(3-Hydroxyphenyl)propanoic acid + Oxygen + NADH + H+ <=> 3-(2,3-Dihydroxyphenyl)propanoate + H2O + NAD+ (R06786, EC 1.14.13.127). Catalysed by 3-(3-hydroxy-phenyl)propionate hydroxylase: RSUY_39030.
* Phenylpropanoate => cis-3-(Carboxy-ethyl)-3,5-cyclo-hexadiene-1,2-diol. Phenylpropanoate + Oxygen + NADH + H+ <=> cis-3-(Carboxy-ethyl)-3,5-cyclo-hexadiene-1,2-diol + NAD+ (R06782, EC 1.14.12.19). Catalysed by 3-phenylpropionate/trans-cinnamate dioxygenase ferredoxin reductase component: RSUY_16670; 3-phenylpropionate/trans-cinnamate dioxygenase ferredoxin component: ndoA.
* 1-Methylnaphthalene => cis-1,2-Dihydroxy-1,2-dihydro-8-methylnaphthalene. 1-Methylnaphthalene + Oxygen + NADH + H+ <=> cis-1,2-Dihydroxy-1,2-dihydro-8-methylnaphthalene + NAD+ (R06909, EC 1.14.12.12). Catalysed by naphthalene 1,2-dioxygenase ferredoxin component: RSUY_15100; naphthalene 1,2-dioxygenase ferredoxin reductase component: RSUY_15130.
* 1-Hydroxymethylnaphthalene => 1-Naphthaldehyde. 1-Hydroxymethylnaphthalene + NAD+ <=> 1-Naphthaldehyde + NADH + H+ (R06917, EC 1.1.1.1). Catalysed by S-(hydroxymethyl)glutathione dehydrogenase / alcohol dehydrogenase: flhA (RSUY_26470); alcohol dehydrogenase, propanol-preferring: RSUY_03270, adhA_2 (RSUY_22150).
* (2-Naphthyl)methanol => 2-Naphthaldehyde. (2-Naphthyl)methanol + NAD+ <=> 2-Naphthaldehyde + NADH + H+ (R06927, EC 1.1.1.1). Catalysed by S-(hydroxymethyl)glutathione dehydrogenase / alcohol dehydrogenase: flhA; alcohol dehydrogenase, propanol-preferring: RSUY_03270, adhA_2.
* Nitrobenzene => Catechol. Nitrobenzene + Oxygen + NADH + H+ <=> Catechol + Nitrite + NAD+ (R07706, EC 1.14.12.23). Catalysed by naphthalene 1,2-dioxygenase ferredoxin component: RSUY_15100; naphthalene 1,2-dioxygenase ferredoxin reductase component: RSUY_15130.
* 2-Fluorobenzoate => 6-Fluorocyclohexadiene-cis,cis-1,2-diol-1-carboxylate. 2-Fluorobenzoate + NADH + H+ + Oxygen <=> 6-Fluorocyclohexadiene-cis,cis-1,2-diol-1-carboxylate + NAD+ (R08101, EC 1.14.12.10). Catalysed by benzoate/toluate 1,2-dioxygenase subunit alpha: cbdA; benzoate/toluate 1,2-dioxygenase subunit beta: cbdB; benzoate/toluate 1,2-dioxygenase reductase component: benC.
* 3-Fluorobenzoate => 5-Fluorocyclohexadiene-cis,cis-1,2-diol-1-carboxylate. 3-Fluorobenzoate + NADH + H+ + Oxygen <=> 5-Fluorocyclohexadiene-cis,cis-1,2-diol-1-carboxylate + NAD+ (R08109, EC 1.14.12.10). Catalysed by benzoate/toluate 1,2-dioxygenase subunit alpha: cbdA; benzoate/toluate 1,2-dioxygenase subunit beta: cbdB; benzoate/toluate 1,2-dioxygenase reductase component: benC.
* 5-Fluorocyclohexadiene-cis,cis-1,2-diol-1-carboxylate => 4-Fluorocatechol. 5-Fluorocyclohexadiene-cis,cis-1,2-diol-1-carboxylate + NAD+ <=> 4-Fluorocatechol + NADH + CO2 + H+ (R08112, EC 1.3.1.25). Catalysed by dihydroxycyclohexadiene carboxylate dehydrogenase: RSUY_19290.
* 4-Fluorobenzoate => 4-Fluorocyclohexadiene-cis,cis-1,2-diol-1-carboxylate. 4-Fluorobenzoate + NADH + H+ + Oxygen <=> 4-Fluorocyclohexadiene-cis,cis-1,2-diol-1-carboxylate + NAD+ (R08110, EC 1.14.12.10). Catalysed by benzoate/toluate 1,2-dioxygenase subunit alpha: cbdA; benzoate/toluate 1,2-dioxygenase subunit beta: cbdB; benzoate/toluate 1,2-dioxygenase reductase component: benC.
* 4-Fluorocyclohexadiene-cis,cis-1,2-diol-1-carboxylate => 4-Fluorocatechol. 4-Fluorocyclohexadiene-cis,cis-1,2-diol-1-carboxylate + NAD+ <=> 4-Fluorocatechol + NADH + CO2 + H+ (R08113, EC 1.3.1.25). Catalysed by dihydroxycyclohexadiene carboxylate dehydrogenase: RSUY_19290.
* 2,4-Dinitrotoluene => 4-Methyl-5-nitrocatechol. 2,4-Dinitrotoluene + NADH + Oxygen + H+ <=> 4-Methyl-5-nitrocatechol + NAD+ + Nitrite (R09233, EC 1.14.12.24). Catalysed by naphthalene 1,2-dioxygenase ferredoxin component: RSUY_15100; naphthalene 1,2-dioxygenase ferredoxin reductase component: RSUY_15130.

[Modules complete in this genome]
* Benzoate degradation, benzoate => catechol / methylbenzoate => methylcatechol (M00551)
* Catechol ortho-cleavage, catechol => 3-oxoadipate (M00568)
